2,4-dinitrotoluene degradation in an organism or community that the file does not name
Subsystem of SRR22360839_bin.5 (ParkinsonLab/Chicken_microbiome), a genome-scale metabolic model of an organism or community that the file does not name. It holds 3 reactions and 1 gene.

reaction | equation | compartment | EC | gene rule | PMID
2-Methyl-3-oxopropanoate:NAD+ oxidoreductase (CoA-propanoylating) | NAD + CoA + 3-Oxo-2-methylpropanoate -> NADH + CO2 + Propionyl-CoA | cytosol | 1.2.1.27 | k141_16491_4654_3221 | -
3-Oxopropanoate:NAD+ oxidoreductase (decarboxylating, CoA-acetylating) | H2O + NAD + CoA + 3-Oxo-2-methylpropanoate -> H+ + NADH + Propionyl-CoA + H2CO3 | cytosol | 1.2.1.27 | k141_16491_4654_3221 | -
(S)-Methylmalonate semialdehyde:NAD+ oxidoreductase (CoA-propanoylating) | NAD + CoA + (2S)-2-methyl-3-oxopropanoate -> NADH + CO2 + Propionyl-CoA | cytosol | 1.2.1.27 | k141_16491_4654_3221 | -